Pathway: Fatty acid biosynthesis - Actinoplanes sp. OR16
KEGG pathway acte00061
Organism: Actinoplanes sp. OR16 (Prokaryotes > Bacteria > Actinomycetota > Actinoplanes)
Projected from a reference pathway through KEGG orthologs, so not all of it need apply to this organism.
Only part of this genome's gene assignments is listed here.
Class: Metabolism > Lipid metabolism

Fatty acid biosynthesis, initiation (module M00082, complete in this genome):
(1) Acetyl-CoA <=> Malonyl-CoA. ATP + Acetyl-CoA + HCO3- <=> ADP + Orthophosphate + Malonyl-CoA (R00742, EC 6.4.1.2). Catalysed by acetyl-CoA carboxylase, biotin carboxylase subunit: accC (ACTI_21590); acetyl-CoA carboxylase biotin carboxyl carrier protein: ACTI_13100; acetyl-CoA/propionyl-CoA/long-chain acyl-CoA carboxylase, biotin carboxylase, biotin carboxyl carrier protein: ACTI_14490; acetyl-CoA/propionyl-CoA carboxylase carboxyl transferase subunit: ACTI_34080.
(2) Malonyl-CoA => Malonyl-[acyl-carrier protein]. Malonyl-CoA + Acyl-carrier protein <=> CoA + Malonyl-[acyl-carrier protein] (R01626, EC 2.3.1.39). Catalysed by [acyl-carrier-protein] S-malonyltransferase: fabD (ACTI_34120).
(3) From the substrate of step 1: Acetyl-CoA => Acetyl-[acyl-carrier protein]. Reaction R01624.
(4) Acetyl-[acyl-carrier protein] + Malonyl-[acyl-carrier protein] => Acetoacetyl-[acp]. Acetyl-[acyl-carrier protein] + Malonyl-[acyl-carrier protein] <=> Acetoacetyl-[acp] + CO2 + Acyl-carrier protein (R04355, EC 2.3.1.179). Catalysed by 3-oxoacyl-[acyl-carrier-protein] synthase II: fabF_1 (ACTI_34090), fabF_2 (ACTI_61040).
  Alternative to steps 3-4: Acetyl-CoA + Malonyl-[acyl-carrier protein] => Acetoacetyl-[acp]. Acetyl-CoA + Malonyl-[acyl-carrier protein] <=> Acetoacetyl-[acp] + CoA + CO2 (R10707, EC 2.3.1.180). Catalysed by 3-oxoacyl-[acyl-carrier-protein] synthase III: fabH4 (ACTI_34110), fabH1 (ACTI_85030).

Further reactions:
  Acetoacetyl-[acp] <=> (3R)-3-Hydroxybutanoyl-[acyl-carrier protein]. (3R)-3-Hydroxybutanoyl-[acyl-carrier protein] + NADP+ <=> Acetoacetyl-[acp] + NADPH + H+ (R04533, EC 1.1.1.100). Catalysed by 3-oxoacyl-[acyl-carrier protein] reductase: fabG_1 (ACTI_01940), ACTI_08030, ACTI_12600, ACTI_15600, fabG_3 (ACTI_25000), ACTI_37650, ACTI_52430, ACTI_55710, ACTI_66320, fabG_8 (ACTI_80830).
  Butyryl-[acp] + Malonyl-[acyl-carrier protein] => 3-Oxohexanoyl-[acp]. Butyryl-[acp] + Malonyl-[acyl-carrier protein] <=> 3-Oxohexanoyl-[acp] + CO2 + Acyl-carrier protein (R04952, EC 2.3.1.179). Catalysed by 3-oxoacyl-[acyl-carrier-protein] synthase II: fabF_1, fabF_2.
  3-Oxohexanoyl-[acp] <=> (3R)-3-Hydroxyhexanoyl-[acyl-carrier protein]. (3R)-3-Hydroxyhexanoyl-[acyl-carrier protein] + NADP+ <=> 3-Oxohexanoyl-[acp] + NADPH + H+ (R04953, EC 1.1.1.100). Catalysed by 3-oxoacyl-[acyl-carrier protein] reductase: fabG_1, ACTI_08030, ACTI_12600, ACTI_15600, fabG_3, ACTI_37650, ACTI_52430, ACTI_55710, ACTI_66320, fabG_8.
  Hexanoyl-[acp] + Malonyl-[acyl-carrier protein] => 3-Oxooctanoyl-[acp]. Hexanoyl-[acp] + Malonyl-[acyl-carrier protein] <=> 3-Oxooctanoyl-[acp] + CO2 + Acyl-carrier protein (R04957, EC 2.3.1.179). Catalysed by 3-oxoacyl-[acyl-carrier-protein] synthase II: fabF_1, fabF_2.
  3-Oxooctanoyl-[acp] <=> (3R)-3-Hydroxyoctanoyl-[acyl-carrier protein]. (3R)-3-Hydroxyoctanoyl-[acyl-carrier protein] + NADP+ <=> 3-Oxooctanoyl-[acp] + NADPH + H+ (R04536, EC 1.1.1.100). Catalysed by 3-oxoacyl-[acyl-carrier protein] reductase: fabG_1, ACTI_08030, ACTI_12600, ACTI_15600, fabG_3, ACTI_37650, ACTI_52430, ACTI_55710, ACTI_66320, fabG_8.
  Octanoyl-[acp] + Malonyl-[acyl-carrier protein] => 3-Oxodecanoyl-[acp]. Octanoyl-[acp] + Malonyl-[acyl-carrier protein] <=> 3-Oxodecanoyl-[acp] + CO2 + Acyl-carrier protein (R04960, EC 2.3.1.179). Catalysed by 3-oxoacyl-[acyl-carrier-protein] synthase II: fabF_1, fabF_2.
  3-Oxodecanoyl-[acp] <=> (3R)-3-Hydroxydecanoyl-[acyl-carrier protein]. (3R)-3-Hydroxydecanoyl-[acyl-carrier protein] + NADP+ <=> 3-Oxodecanoyl-[acp] + NADPH (R04534, EC 1.1.1.100). Catalysed by 3-oxoacyl-[acyl-carrier protein] reductase: fabG_1, ACTI_08030, ACTI_12600, ACTI_15600, fabG_3, ACTI_37650, ACTI_52430, ACTI_55710, ACTI_66320, fabG_8.
  Decanoyl-[acp] + Malonyl-[acyl-carrier protein] => 3-Oxododecanoyl-[acp]. Decanoyl-[acp] + Malonyl-[acyl-carrier protein] <=> 3-Oxododecanoyl-[acp] + CO2 + Acyl-carrier protein (R04963, EC 2.3.1.179). Catalysed by 3-oxoacyl-[acyl-carrier-protein] synthase II: fabF_1, fabF_2.
  3-Oxododecanoyl-[acp] <=> (3R)-3-Hydroxydodecanoyl-[acyl-carrier protein]. (3R)-3-Hydroxydodecanoyl-[acyl-carrier protein] + NADP+ <=> 3-Oxododecanoyl-[acp] + NADPH + H+ (R04964, EC 1.1.1.100). Catalysed by 3-oxoacyl-[acyl-carrier protein] reductase: fabG_1, ACTI_08030, ACTI_12600, ACTI_15600, fabG_3, ACTI_37650, ACTI_52430, ACTI_55710, ACTI_66320, fabG_8.
  Dodecanoyl-[acyl-carrier protein] + Malonyl-[acyl-carrier protein] => 3-Oxotetradecanoyl-[acp]. Dodecanoyl-[acyl-carrier protein] + Malonyl-[acyl-carrier protein] <=> 3-Oxotetradecanoyl-[acp] + CO2 + Acyl-carrier protein (R04726, EC 2.3.1.179). Catalysed by 3-oxoacyl-[acyl-carrier-protein] synthase II: fabF_1, fabF_2.
  3-Oxotetradecanoyl-[acp] <=> (3R)-3-Hydroxytetradecanoyl-[acyl-carrier protein]. (3R)-3-Hydroxytetradecanoyl-[acyl-carrier protein] + NADP+ <=> 3-Oxotetradecanoyl-[acp] + NADPH + H+ (R04566, EC 1.1.1.100). Catalysed by 3-oxoacyl-[acyl-carrier protein] reductase: fabG_1, ACTI_08030, ACTI_12600, ACTI_15600, fabG_3, ACTI_37650, ACTI_52430, ACTI_55710, ACTI_66320, fabG_8.
  Tetradecanoyl-[acp] + Malonyl-[acyl-carrier protein] => 3-Oxohexadecanoyl-[acp]. Tetradecanoyl-[acp] + Malonyl-[acyl-carrier protein] <=> 3-Oxohexadecanoyl-[acp] + CO2 + Acyl-carrier protein (R04968, EC 2.3.1.179). Catalysed by 3-oxoacyl-[acyl-carrier-protein] synthase II: fabF_1, fabF_2.
  3-Oxohexadecanoyl-[acp] <=> (3R)-3-Hydroxypalmitoyl-[acyl-carrier protein]. (3R)-3-Hydroxypalmitoyl-[acyl-carrier protein] + NADP+ <=> 3-Oxohexadecanoyl-[acp] + NADPH + H+ (R04543, EC 1.1.1.100). Catalysed by 3-oxoacyl-[acyl-carrier protein] reductase: fabG_1, ACTI_08030, ACTI_12600, ACTI_15600, fabG_3, ACTI_37650, ACTI_52430, ACTI_55710, ACTI_66320, fabG_8.
  Hexadecanoic acid => Palmitoyl-CoA. ATP + Hexadecanoic acid + CoA <=> AMP + Palmitoyl-CoA + Diphosphate (R01280, EC 6.2.1.3). Catalysed by long-chain-fatty-acid---CoA ligase: ACTI_13990, fadD_1 (ACTI_15980), ACTI_36670, ACTI_41430, fadD_2 (ACTI_51870), fadD_3 (ACTI_78510), ACTI_78640.
  Acyl-[acyl-carrier protein] + Malonyl-[acyl-carrier protein] => 3-Oxoacyl-[acyl-carrier protein]. Acyl-[acyl-carrier protein] + Malonyl-[acyl-carrier protein] <=> 3-Oxoacyl-[acyl-carrier protein] + CO2 + Acyl-carrier protein (R02768, EC 2.3.1.179). Catalysed by 3-oxoacyl-[acyl-carrier-protein] synthase II: fabF_1, fabF_2.
  3-Oxoacyl-[acyl-carrier protein] <=> (3R)-3-Hydroxyacyl-[acyl-carrier protein]. (3R)-3-Hydroxyacyl-[acyl-carrier protein] + NADP+ <=> 3-Oxoacyl-[acyl-carrier protein] + NADPH + H+ (R02767, EC 1.1.1.100). Catalysed by 3-oxoacyl-[acyl-carrier protein] reductase: fabG_1, ACTI_08030, ACTI_12600, ACTI_15600, fabG_3, ACTI_37650, ACTI_52430, ACTI_55710, ACTI_66320, fabG_8.
  Hexadecanoyl-[acp] + Malonyl-[acyl-carrier protein] => 3-Oxostearoyl-[acp]. Hexadecanoyl-[acp] + Malonyl-[acyl-carrier protein] <=> 3-Oxostearoyl-[acp] + Acyl-carrier protein + CO2 (R07762, EC 2.3.1.179). Catalysed by 3-oxoacyl-[acyl-carrier-protein] synthase II: fabF_1, fabF_2.
  3-Oxostearoyl-[acp] <=> (3R)-3-Hydroxyoctadecanoyl-[acyl-carrier protein]. 3-Oxostearoyl-[acp] + NADPH + H+ <=> (3R)-3-Hydroxyoctadecanoyl-[acyl-carrier protein] + NADP+ (R07763, EC 1.1.1.100). Catalysed by 3-oxoacyl-[acyl-carrier protein] reductase: fabG_1, ACTI_08030, ACTI_12600, ACTI_15600, fabG_3, ACTI_37650, ACTI_52430, ACTI_55710, ACTI_66320, fabG_8.
  Long-chain fatty acid => Long-chain acyl-CoA. ATP + Long-chain fatty acid + CoA <=> AMP + Diphosphate + Long-chain acyl-CoA (R00390, EC 6.2.1.3). Catalysed by long-chain-fatty-acid---CoA ligase: ACTI_13990, fadD_1, ACTI_36670, ACTI_41430, fadD_2, fadD_3, ACTI_78640.

Modules complete in this genome:
  beta-Oxidation, acyl-CoA synthesis (M00086)
  Fatty acid biosynthesis, initiation (M00082)
